A KEGG organism pathway
Organism: Caballeronia insecticola (Prokaryotes > Bacteria > Betaproteobacteria > Caballeronia) (part 2 of 3)
Genes are placed on KEGG's reference pathway by orthology. The organism may not use every step.

Reaction sequence 17 (genes listed for only part of it)
3) 2-C-Methyl-D-erythritol 4-phosphate <=> 4-(Cytidine 5'-diphospho)-2-C-methyl-D-erythritol. 2-C-Methyl-D-erythritol 4-phosphate + CTP <=> 4-(Cytidine 5'-diphospho)-2-C-methyl-D-erythritol + Diphosphate (R05633, EC 2.7.7.60). Catalysed by 2-C-methyl-D-erythritol 4-phosphate cytidylyltransferase: ispD (BRPE64_ACDS13440).
4) 4-(Cytidine 5'-diphospho)-2-C-methyl-D-erythritol <=> 2-Phospho-4-(cytidine 5'-diphospho)-2-C-methyl-D-erythritol. 4-(Cytidine 5'-diphospho)-2-C-methyl-D-erythritol + ATP <=> 2-Phospho-4-(cytidine 5'-diphospho)-2-C-methyl-D-erythritol + ADP (R05634, EC 2.7.1.148). Catalysed by 4-diphosphocytidyl-2-C-methyl-D-erythritol kinase: ispE (BRPE64_ACDS02430).
5) 2-Phospho-4-(cytidine 5'-diphospho)-2-C-methyl-D-erythritol <=> 2-C-Methyl-D-erythritol 2,4-cyclodiphosphate. 2-Phospho-4-(cytidine 5'-diphospho)-2-C-methyl-D-erythritol <=> 2-C-Methyl-D-erythritol 2,4-cyclodiphosphate + CMP (R05637, EC 4.6.1.12). Catalysed by 2-C-methyl-D-erythritol 2,4-cyclodiphosphate synthase: ispF (BRPE64_ACDS13450).
6) 2-C-Methyl-D-erythritol 2,4-cyclodiphosphate <=> 1-Hydroxy-2-methyl-2-butenyl 4-diphosphate. 2-C-Methyl-D-erythritol 2,4-cyclodiphosphate + 2 Reduced ferredoxin <=> 1-Hydroxy-2-methyl-2-butenyl 4-diphosphate + H2O + 2 Oxidized ferredoxin (R08689, EC 1.17.7.1). Catalysed by (E)-4-hydroxy-3-methylbut-2-enyl-diphosphate synthase: ispG (BRPE64_ACDS15880). Alternatively: 1-Hydroxy-2-methyl-2-butenyl 4-diphosphate + H2O + Oxidized flavodoxin <=> 2-C-Methyl-D-erythritol 2,4-cyclodiphosphate + Reduced flavodoxin (R10859, EC 1.17.7.3). Catalysed by (E)-4-hydroxy-3-methylbut-2-enyl-diphosphate synthase: ispG.
7) 1-Hydroxy-2-methyl-2-butenyl 4-diphosphate <=> Isopentenyl diphosphate. 1-Hydroxy-2-methyl-2-butenyl 4-diphosphate + 2 Reduced ferredoxin + 2 H+ <=> Isopentenyl diphosphate + 2 Oxidized ferredoxin + H2O (R05884, EC 1.17.7.4). Catalysed by 4-hydroxy-3-methylbut-2-en-1-yl diphosphate reductase: BRPE64_ACDS05930, BRPE64_BCDS00940.
8) Isopentenyl diphosphate <=> Dimethylallyl diphosphate. Reaction R01123. No gene is listed for this step.

Reaction sequence 18 (genes listed for only part of it)
1) L-Aspartate <=> 4-Phospho-L-aspartate. Reaction R00480 (BRPE64_ACDS17810), as in step 1 of reaction sequence 8.
2) 4-Phospho-L-aspartate <=> L-Aspartate 4-semialdehyde. Reaction R02291 (asd), as in step 2 of reaction sequence 8.
3) L-Aspartate 4-semialdehyde <=> (2S,4S)-4-Hydroxy-2,3,4,5-tetrahydrodipicolinate. L-Aspartate 4-semialdehyde + Pyruvate <=> (2S,4S)-4-Hydroxy-2,3,4,5-tetrahydrodipicolinate + H2O (R10147, EC 4.3.3.7). Catalysed by 4-hydroxy-tetrahydrodipicolinate synthase: dapA (BRPE64_ACDS18050), BRPE64_CCDS03930, BRPE64_DCDS01050, BRPE64_ECDS02790.
4) (2S,4S)-4-Hydroxy-2,3,4,5-tetrahydrodipicolinate <=> 2,3,4,5-Tetrahydrodipicolinate. 2,3,4,5-Tetrahydrodipicolinate + NAD+ + H2O <=> (2S,4S)-4-Hydroxy-2,3,4,5-tetrahydrodipicolinate + NADH + H+ (R04198, EC 1.17.1.8). Catalysed by 4-hydroxy-tetrahydrodipicolinate reductase: dapB (BRPE64_ACDS23240). Alternatively: 2,3,4,5-Tetrahydrodipicolinate + NADP+ + H2O <=> (2S,4S)-4-Hydroxy-2,3,4,5-tetrahydrodipicolinate + NADPH + H+ (R04199, EC 1.17.1.8). Catalysed by 4-hydroxy-tetrahydrodipicolinate reductase: dapB.
5) 2,3,4,5-Tetrahydrodipicolinate <=> LL-2,6-Diaminoheptanedioate. Reaction R07613. No gene is listed for this step.
6) LL-2,6-Diaminoheptanedioate <=> meso-2,6-Diaminoheptanedioate (R02735, EC 5.1.1.7). Catalysed by diaminopimelate epimerase: dapF (BRPE64_ACDS28360).
7) meso-2,6-Diaminoheptanedioate <=> L-Lysine. meso-2,6-Diaminoheptanedioate <=> L-Lysine + CO2 (R00451, EC 4.1.1.20). Catalysed by diaminopimelate decarboxylase: lysA (BRPE64_ACDS25460).

Reaction sequence 19 (genes listed for only part of it)
1) Ammonia <=> L-Glutamine. ATP + L-Glutamate + Ammonia <=> ADP + Orthophosphate + L-Glutamine (R00253, EC 6.3.1.2). Catalysed by glutamine synthetase: glnA (BRPE64_ACDS10020), BRPE64_BCDS10610, BRPE64_ECDS02360.
2) L-Glutamine <=> Carbamoyl phosphate. 2 ATP + L-Glutamine + HCO3- + H2O <=> 2 ADP + Orthophosphate + L-Glutamate + Carbamoyl phosphate (R00575, EC 6.3.5.5). Catalysed by carbamoyl-phosphate synthase large subunit: carB (BRPE64_ACDS19370); carbamoyl-phosphate synthase small subunit: carA (BRPE64_ACDS19380).
3) Carbamoyl phosphate <=> L-Citrulline. Carbamoyl phosphate + L-Ornithine <=> Orthophosphate + L-Citrulline (R01398, EC 2.1.3.3). Catalysed by ornithine carbamoyltransferase: BRPE64_ACDS22530.
4) L-Citrulline <=> N-(L-Arginino)succinate. ATP + L-Citrulline + L-Aspartate <=> AMP + Diphosphate + N-(L-Arginino)succinate (R01954, EC 6.3.4.5). Catalysed by argininosuccinate synthase: argG (BRPE64_ACDS22540).
5) N-(L-Arginino)succinate <=> L-Arginine. N-(L-Arginino)succinate <=> Fumarate + L-Arginine (R01086, EC 4.3.2.1). Catalysed by argininosuccinate lyase: argH (BRPE64_ACDS06800).
6) L-Arginine <=> CO2 + Ammonia. Reaction R13308. No gene is listed for this step.

Reaction sequence 20 (genes listed for only part of it)
1) Dimethylallyl diphosphate + Isopentenyl diphosphate <=> Geranyl diphosphate. Dimethylallyl diphosphate + Isopentenyl diphosphate <=> Diphosphate + Geranyl diphosphate (R01658, EC 2.5.1.1). Catalysed by farnesyl diphosphate synthase: ispA (BRPE64_BCDS12140).
2) Geranyl diphosphate + Isopentenyl diphosphate <=> trans,trans-Farnesyl diphosphate. Geranyl diphosphate + Isopentenyl diphosphate <=> Diphosphate + trans,trans-Farnesyl diphosphate (R02003, EC 2.5.1.10). Catalysed by farnesyl diphosphate synthase: ispA.
3) trans,trans-Farnesyl diphosphate + Isopentenyl diphosphate <=> Geranylgeranyl diphosphate. Reaction R02061. No gene is listed for this step.

Further reactions
- trans,trans-Farnesyl diphosphate <=> Presqualene diphosphate. 2 trans,trans-Farnesyl diphosphate <=> Diphosphate + Presqualene diphosphate (R00702, EC 2.5.1.21). Catalysed by farnesyl-diphosphate farnesyltransferase: BRPE64_DCDS10660.
- Presqualene diphosphate <=> Squalene. Presqualene diphosphate + NADPH + H+ <=> Diphosphate + Squalene + NADP+ (R02872, EC 2.5.1.21). Catalysed by farnesyl-diphosphate farnesyltransferase: BRPE64_DCDS10660.
- 3-Oxo-OPC8-CoA <=> OPC6-CoA. OPC6-CoA + Acetyl-CoA <=> CoA + 3-Oxo-OPC8-CoA (R07891, EC 2.3.1.16). Catalysed by acetyl-CoA acyltransferase: BRPE64_ACDS13830, BRPE64_ACDS03080, BRPE64_ECDS00680.
- 3-Oxo-OPC6-CoA <=> OPC4-CoA. OPC4-CoA + Acetyl-CoA <=> CoA + 3-Oxo-OPC6-CoA (R07895, EC 2.3.1.16). Catalysed by acetyl-CoA acyltransferase: BRPE64_ACDS13830, BRPE64_ACDS03080, BRPE64_ECDS00680.
- 3-Oxo-OPC4-CoA <=> (+)-7-Isojasmonic acid CoA. (+)-7-Isojasmonic acid CoA + Acetyl-CoA <=> CoA + 3-Oxo-OPC4-CoA (R07899, EC 2.3.1.16). Catalysed by acetyl-CoA acyltransferase: BRPE64_ACDS13830, BRPE64_ACDS03080, BRPE64_ECDS00680.
- Geranylgeranyl diphosphate <=> Prephytoene diphosphate. 2 Geranylgeranyl diphosphate <=> Diphosphate + Prephytoene diphosphate (R02065, EC 2.5.1.32). Catalysed by 15-cis-phytoene synthase: BRPE64_ACDS13520.
- Prephytoene diphosphate <=> 15-cis-Phytoene. Prephytoene diphosphate <=> Diphosphate + 15-cis-Phytoene (R04218, EC 2.5.1.32). Catalysed by 15-cis-phytoene synthase: BRPE64_ACDS13520.
- Acetyl-CoA <=> Acetoacetyl-CoA. 2 Acetyl-CoA <=> CoA + Acetoacetyl-CoA (R00238, EC 2.3.1.16, 2.3.1.9). Catalysed by acetyl-CoA C-acetyltransferase: BRPE64_ACDS00980, BRPE64_ACDS13830, BRPE64_ACDS15610, BRPE64_ACDS15660, yfcY (BRPE64_ACDS16560), BRPE64_BCDS13410, BRPE64_CCDS03180, BRPE64_DCDS12180, BRPE64_ECDS03050; acetyl-CoA acyltransferase: BRPE64_ACDS13830, BRPE64_ACDS03080, BRPE64_ECDS00680.
- trans-Anhydromevalonate 5-phosphate <=> Isopentenyl phosphate. trans-Anhydromevalonate 5-phosphate <=> Isopentenyl phosphate + CO2 (R12895, EC 4.1.1.126). Catalysed by flavin prenyltransferase: BRPE64_ACDS24700, BRPE64_CCDS07070.
- Demethylmenaquinol <=> Menaquinol. Demethylmenaquinol + S-Adenosyl-L-methionine <=> Menaquinol + S-Adenosyl-L-homocysteine (R09736, EC 2.1.1.163). Catalysed by demethylmenaquinone methyltransferase / 2-methoxy-6-polyprenyl-1,4-benzoquinol methylase: BRPE64_ACDS02950, BRPE64_DCDS07470.
- D-Fructose 6-phosphate <=> D-Mannose 6-phosphate. D-Mannose 6-phosphate <=> D-Fructose 6-phosphate (R00772, EC 5.3.1.8). Catalysed by mannose-1-phosphate guanylyltransferase / mannose-6-phosphate isomerase: BRPE64_ACDS21690, BRPE64_DCDS10870.
- D-Mannose 6-phosphate <=> D-Mannose 1-phosphate (R01818, EC 5.4.2.8). Catalysed by phosphomannomutase / phosphoglucomutase: BRPE64_ACDS21390.
- D-Mannose 1-phosphate <=> GDP-mannose. GTP + D-Mannose 1-phosphate <=> Diphosphate + GDP-mannose (R00885, EC 2.7.7.13). Catalysed by mannose-1-phosphate guanylyltransferase / mannose-6-phosphate isomerase: BRPE64_ACDS21690, BRPE64_DCDS10870.
- L-Galactose <=> L-Galactono-1,4-lactone. L-Galactose + NAD+ <=> L-Galactono-1,4-lactone + NADH + H+ (R07675, EC 1.1.1.122). Catalysed by D-threo-aldose 1-dehydrogenase: BRPE64_BCDS14140.
- Uroporphyrinogen III <=> Precorrin 2. 2 S-Adenosyl-L-methionine + Uroporphyrinogen III <=> 2 S-Adenosyl-L-homocysteine + Precorrin 2 (R03194, EC 2.1.1.107). Catalysed by uroporphyrin-III C-methyltransferase: BRPE64_ACDS06310, BRPE64_BCDS05230; uroporphyrinogen III methyltransferase / synthase: BRPE64_ACDS06860.
- Anthranilate <=> Anthraniloyl-CoA. ATP + Anthranilate + CoA <=> AMP + Diphosphate + Anthraniloyl-CoA (R00982, EC 6.2.1.32). Catalysed by 2-aminobenzoate-CoA ligase: BRPE64_DCDS01900.
- Anthraniloyl-CoA <=> 2-Methylquinolin-4-ol. Anthraniloyl-CoA + 2 Malonyl-CoA <=> 2-Methylquinolin-4-ol + 3 CO2 + 3 CoA (R12049, EC 2.3.1.-). Catalysed by acyl carrier protein: acpP (BRPE64_ACDS19770), acpP (BRPE64_DCDS06340), BRPE64_DCDS06350, BRPE64_DCDS07350.
- Indoleglycerol phosphate <=> Indole. Indoleglycerol phosphate <=> Indole + D-Glyceraldehyde 3-phosphate (R02340, EC 4.2.1.20). Catalysed by tryptophan synthase alpha chain: trpA; tryptophan synthase beta chain: trpB.
- L-Methionine <=> S-Adenosyl-L-methionine. Orthophosphate + Diphosphate + S-Adenosyl-L-methionine <=> ATP + L-Methionine + H2O (R00177, EC 2.5.1.6). Catalysed by S-adenosylmethionine synthetase: metK (BRPE64_ACDS28380).
- L-4-Hydroxyphenylglycine + L-Arginine + L-Serine <=> Nocardicin G. 5 ATP + 3 L-4-Hydroxyphenylglycine + L-Arginine + L-Serine + H2O <=> 5 AMP + 5 Diphosphate + Nocardicin G + L-4-Hydroxyphenylglycyl-L-arginine (R10880). Catalysed by MbtH protein: BRPE64_DCDS02160.
- Phosphoenolpyruvate <=> 3-Phosphonopyruvate (R00661, EC 5.4.2.9). Catalysed by phosphoenolpyruvate phosphomutase: BRPE64_ACDS07730.
- 3-Phosphonopyruvate <=> Phosphonoacetaldehyde. 3-Phosphonopyruvate <=> Phosphonoacetaldehyde + CO2 (R04053, EC 4.1.1.82). Catalysed by phosphonopyruvate decarboxylase: BRPE64_ACDS07740.
- Reduced FMN + NAD+ <=> FMN + NADH + H+ (R05705, EC 1.5.1.-). Catalysed by flavin reductase ActVB: BRPE64_CCDS02020.
- N6-Hydroxy-L-lysine <=> N6-Acetyl-N6-hydroxy-L-lysine. Acetyl-CoA + N6-Hydroxy-L-lysine <=> CoA + N6-Acetyl-N6-hydroxy-L-lysine (R03168, EC 2.3.1.102). Catalysed by acetyl CoA:N6-hydroxylysine acetyl transferase: BRPE64_DCDS02290.
- Prephenate <=> L-Arogenate. Oxaloacetate + L-Arogenate <=> L-Aspartate + Prephenate (R01731, EC 2.6.1.57). Catalysed by aromatic-amino-acid transaminase: BRPE64_ACDS10320, tyrB.
- L-Arogenate <=> L-Phenylalanine. L-Arogenate <=> L-Phenylalanine + H2O + CO2 (R00691, EC 4.2.1.51, 4.2.1.91). Catalysed by cyclohexadienyl dehydratase: BRPE64_ACDS27550; chorismate mutase / prephenate dehydratase: pheA.
- 3-Dehydroshikimate <=> 3,4-Dihydroxybenzoate. 3-Dehydroshikimate <=> 3,4-Dihydroxybenzoate + H2O (R01627, EC 4.2.1.118). Catalysed by 3-dehydroshikimate dehydratase: BRPE64_ACDS08600.
- L-Glutamate + L-Cysteine => gamma-L-Glutamyl-L-cysteine. ATP + L-Glutamate + L-Cysteine <=> ADP + Orthophosphate + gamma-L-Glutamyl-L-cysteine (R00894, EC 6.3.2.2). Catalysed by glutamate---cysteine ligase: BRPE64_ACDS01890, gshA (BRPE64_ACDS28260).
- L-Histidine => Hercynine. L-Histidine + 3 S-Adenosyl-L-methionine + H+ <=> Hercynine + 3 S-Adenosyl-L-homocysteine (R01169, EC 2.1.1.44). Catalysed by L-histidine Nalpha-methyltransferase: BRPE64_BCDS01040.
- trans,trans-Farnesyl diphosphate <=> di-trans,poly-cis-Undecaprenyl diphosphate. trans,trans-Farnesyl diphosphate + 8 Isopentenyl diphosphate <=> di-trans,poly-cis-Undecaprenyl diphosphate + 8 Diphosphate (R06447, EC 2.5.1.31). Catalysed by undecaprenyl diphosphate synthase: BRPE64_ACDS11930.
- trans,trans-Farnesyl diphosphate <=> all-trans-Octaprenyl diphosphate. trans,trans-Farnesyl diphosphate + 5 Isopentenyl diphosphate <=> all-trans-Octaprenyl diphosphate + 5 Diphosphate (R09248, EC 2.5.1.90). Catalysed by octaprenyl-diphosphate synthase: ispB (BRPE64_ACDS23970).
- S-Farnesyl protein <=> Protein C-terminal S-farnesyl-L-cysteine. S-Farnesyl protein + H2O <=> Protein C-terminal S-farnesyl-L-cysteine + Peptide (R09845, EC 3.4.24.84). Catalysed by STE24 endopeptidase: BRPE64_ACDS20350.
- Acyl-carrier protein + Malonyl-CoA <=> Malonyl-[acyl-carrier protein]. Malonyl-CoA + Acyl-carrier protein <=> CoA + Malonyl-[acyl-carrier protein] (R01626, EC 2.3.1.39). Catalysed by [acyl-carrier-protein] S-malonyltransferase: fabD (BRPE64_ACDS19790).
- Acetyl-CoA <=> Malonyl-CoA. ATP + Acetyl-CoA + HCO3- <=> ADP + Orthophosphate + Malonyl-CoA (R00742, EC 6.4.1.2). Catalysed by acetyl-CoA carboxylase, biotin carboxylase subunit: accC (BRPE64_ACDS23690); acetyl-CoA carboxylase carboxyl transferase subunit alpha: accA (BRPE64_ACDS17830); acetyl-CoA carboxylase carboxyl transferase subunit beta: accD (BRPE64_BCDS12780); acetyl-CoA carboxylase biotin carboxyl carrier protein: accB (BRPE64_ACDS23680).
- Acetaldehyde <=> Acetate. Acetaldehyde + NAD+ + H2O <=> Acetate + NADH + H+ (R00710, EC 1.2.1.3). Catalysed by aldehyde dehydrogenase (NAD+): BRPE64_ACDS21080, BRPE64_BCDS02370, BRPE64_BCDS07470, BRPE64_CCDS00220, BRPE64_CCDS06450, BRPE64_CCDS07480, BRPE64_DCDS05660, BRPE64_DCDS06590.
- Acetate <=> Acetyl-CoA. ATP + Acetate + CoA <=> AMP + Diphosphate + Acetyl-CoA (R00235, EC 6.2.1.1). Catalysed by acetyl-CoA synthetase: BRPE64_ACDS10530, BRPE64_BCDS02730, BRPE64_DCDS01300.
- Propanoyl-CoA + Acetyl-CoA <=> 2-Methylacetoacetyl-CoA. Propanoyl-CoA + Acetyl-CoA <=> CoA + 2-Methylacetoacetyl-CoA (R00927, EC 2.3.1.16). Catalysed by acetyl-CoA acyltransferase: BRPE64_ACDS13830, BRPE64_ACDS03080, BRPE64_ECDS00680.
- Acetaldehyde <=> Acetate. Acetaldehyde + NADP+ + H2O <=> Acetate + NADPH + H+ (R00711, EC 1.2.1.-). Catalysed by aldehyde dehydrogenase: BRPE64_DCDS02550.
- Malonyl-CoA <=> Dodecanoyl-[acyl-carrier protein]. Malonyl-CoA + Acetyl-CoA <=> Dodecanoyl-[acyl-carrier protein] (R11671). Catalysed by 3-oxoacyl-[acyl-carrier protein] reductase: BRPE64_ACDS09410, BRPE64_ACDS16540, BRPE64_ACDS19780, BRPE64_ACDS21090, BRPE64_BCDS08700, BRPE64_BCDS11370, BRPE64_CCDS01140, BRPE64_CCDS02640, BRPE64_CCDS07990, BRPE64_DCDS06240, BRPE64_DCDS06710, BRPE64_DCDS07340, BRPE64_ECDS00200, BRPE64_ECDS00730, BRPE64_ECDS02130; enoyl-[acyl-carrier protein] reductase I: fabI (BRPE64_ACDS17670); [acyl-carrier-protein] S-malonyltransferase: fabD.
- 4-Hydroxybenzoyl-CoA <=> 4-Hydroxybenzoate. 4-Hydroxybenzoyl-CoA + H2O <=> 4-Hydroxybenzoate + CoA (R01301, EC 3.1.2.23). Catalysed by 4-hydroxybenzoyl-CoA thioesterase: BRPE64_DCDS01920.
- Phosphoenolpyruvate + Glycerone <=> Pyruvate + Glycerone phosphate (R01012, EC 2.7.1.121). Catalysed by phosphoenolpyruvate---glycerone phosphotransferase subunit DhaK: BRPE64_BCDS07260, BRPE64_DCDS01820.
- Pyruvate <=> Phosphoenolpyruvate. ATP + Pyruvate + H2O <=> AMP + Phosphoenolpyruvate + Orthophosphate (R00199, EC 2.7.9.2). Catalysed by pyruvate, water dikinase: BRPE64_ACDS12070.
- Pyruvate <=> Phosphoenolpyruvate. ATP + Pyruvate <=> ADP + Phosphoenolpyruvate (R00200, EC 2.7.1.40). Catalysed by pyruvate kinase: BRPE64_ACDS04920, BRPE64_DCDS10030.
- Pyruvate <=> Acetyl-CoA. Pyruvate + CoA + NAD+ <=> Acetyl-CoA + CO2 + NADH + H+ (R00209, EC 1.2.1.104). Catalysed by pyruvate dehydrogenase E1 component: aceE (BRPE64_ACDS10210), aceE (BRPE64_BCDS09720); dihydrolipoyl dehydrogenase: BRPE64_ACDS10230, BRPE64_ACDS16640, BRPE64_BCDS01880, BRPE64_BCDS06060, BRPE64_DCDS12120, BRPE64_ECDS00190; pyruvate dehydrogenase E2 component (dihydrolipoyllysine-residue acetyltransferase): aceF (BRPE64_ACDS10220), BRPE64_DCDS00160, BRPE64_ECDS00180.
- Oxaloacetate <=> Phosphoenolpyruvate. GTP + Oxaloacetate <=> GDP + Phosphoenolpyruvate + CO2 (R00431, EC 4.1.1.32). Catalysed by phosphoenolpyruvate carboxykinase (GTP): BRPE64_ACDS00190.
- Oxaloacetate <=> Phosphoenolpyruvate. ITP + Oxaloacetate <=> IDP + Phosphoenolpyruvate + CO2 (R00726, EC 4.1.1.32). Catalysed by phosphoenolpyruvate carboxykinase (GTP): BRPE64_ACDS00190.
- 4-Coumarate <=> 4-Hydroxystyrene. 4-Coumarate <=> 4-Hydroxystyrene + CO2 (R02952, EC 4.1.1.102). Catalysed by flavin prenyltransferase: BRPE64_ACDS24700, BRPE64_CCDS07070.
- Sinapyl alcohol <=> Syringyl lignin (R03919, EC 1.11.1.21). Catalysed by catalase-peroxidase: katG (BRPE64_DCDS01200).
- L-Tyrosine <=> 3-(4-Hydroxyphenyl)pyruvate. L-Tyrosine + 2-Oxoglutarate <=> 3-(4-Hydroxyphenyl)pyruvate + L-Glutamate (R00734, EC 2.6.1.57, 2.6.1.9). Catalysed by histidinol-phosphate aminotransferase: BRPE64_ACDS02390, BRPE64_ACDS25060; aromatic-amino-acid transaminase: BRPE64_ACDS10320, tyrB.
- Coniferyl alcohol <=> Guaiacyl lignin (R02596, EC 1.11.1.21). Catalysed by catalase-peroxidase: katG.
- 4-Coumaryl alcohol <=> p-Hydroxyphenyl lignin (R04007, EC 1.11.1.21). Catalysed by catalase-peroxidase: katG.
- Dimethylallyl diphosphate <=> tRNA containing 6-isopentenyladenosine. Dimethylallyl diphosphate + tRNA adenine <=> Diphosphate + tRNA containing 6-isopentenyladenosine (R01122, EC 2.5.1.75). Catalysed by tRNA dimethylallyltransferase: miaA (BRPE64_ACDS04510).
- Dimethylallyl diphosphate <=> 1-Hydroxy-2-methyl-2-butenyl 4-diphosphate. Dimethylallyl diphosphate + 2 Oxidized ferredoxin + H2O <=> 1-Hydroxy-2-methyl-2-butenyl 4-diphosphate + 2 Reduced ferredoxin + 2 H+ (R08210, EC 1.17.7.4). Catalysed by 4-hydroxy-3-methylbut-2-en-1-yl diphosphate reductase: BRPE64_ACDS05930, BRPE64_BCDS00940.
- Menaquinone <=> Menaquinol. Menaquinone + H+ + NADH <=> Menaquinol + NAD+ (R02964, EC 1.6.5.2). Catalysed by NAD(P)H dehydrogenase (quinone): BRPE64_CCDS03110, BRPE64_DCDS02620, BRPE64_DCDS06870; NAD(P)H dehydrogenase (quinone): BRPE64_ACDS11010, BRPE64_ACDS26240, BRPE64_BCDS00470.
- Phylloquinol <=> Phylloquinone. Phylloquinone + NADH + H+ <=> Phylloquinol + NAD+ (R03816, EC 1.6.5.2). Catalysed by NAD(P)H dehydrogenase (quinone): BRPE64_CCDS03110, BRPE64_DCDS02620, BRPE64_DCDS06870; NAD(P)H dehydrogenase (quinone): BRPE64_ACDS11010, BRPE64_ACDS26240, BRPE64_BCDS00470.
- L-Valine <=> 3-Methyl-2-oxobutanoic acid. L-Valine + Pyruvate <=> 3-Methyl-2-oxobutanoic acid + L-Alanine (R01215, EC 2.6.1.66). Catalysed by alanine-synthesizing transaminase: BRPE64_ACDS13270.
- L-Valine <=> 3-Methyl-2-oxobutanoic acid. L-Valine + H2O + NAD+ <=> 3-Methyl-2-oxobutanoic acid + Ammonia + NADH + H+ (R01434, EC 1.4.1.9). Catalysed by leucine dehydrogenase: BRPE64_CCDS03050.
- L-Isoleucine <=> (S)-3-Methyl-2-oxopentanoic acid. L-Isoleucine + NAD+ + H2O <=> (S)-3-Methyl-2-oxopentanoic acid + Ammonia + NADH + H+ (R02196, EC 1.4.1.9). Catalysed by leucine dehydrogenase: BRPE64_CCDS03050.
- 2-Oxoglutarate <=> Succinyl-CoA. 2-Oxoglutarate + CoA + NAD+ <=> Succinyl-CoA + CO2 + NADH + H+ (R08549, EC 1.2.1.105). Catalysed by 2-oxoglutarate dehydrogenase E1 component: sucA (BRPE64_ACDS16660); dihydrolipoyl dehydrogenase: BRPE64_ACDS10230, BRPE64_ACDS16640, BRPE64_BCDS01880, BRPE64_BCDS06060, BRPE64_DCDS12120, BRPE64_ECDS00190; 2-oxoglutarate dehydrogenase E2 component (dihydrolipoamide succinyltransferase): sucB (BRPE64_ACDS16650).
- L-Glutamate <=> 2-Oxoglutarate. 2 L-Glutamate + NADP+ <=> L-Glutamine + 2-Oxoglutarate + NADPH + H+ (R00114, EC 1.4.1.13). Catalysed by glutamate synthase (NADPH) large chain: gltB (BRPE64_ACDS25260); glutamate synthase (NADPH) small chain: gltD (BRPE64_ACDS25250).
- L-Glutamate <=> L-Glutamyl 5-phosphate. ATP + L-Glutamate <=> ADP + L-Glutamyl 5-phosphate (R00239, EC 2.7.2.11). Catalysed by glutamate 5-kinase: proB (BRPE64_ACDS23930).
- L-Glutamate <=> N-Acetyl-L-glutamate. Acetyl-CoA + L-Glutamate <=> CoA + N-Acetyl-L-glutamate (R00259, EC 2.3.1.1). Catalysed by glutamate N-acetyltransferase / amino-acid N-acetyltransferase: BRPE64_ACDS24070; amino-acid N-acetyltransferase: argA (BRPE64_ACDS09920).
- N-Acetyl-L-glutamate <=> N-Acetyl-L-glutamate 5-phosphate. ATP + N-Acetyl-L-glutamate <=> ADP + N-Acetyl-L-glutamate 5-phosphate (R02649, EC 2.7.2.8). Catalysed by acetylglutamate kinase: BRPE64_ACDS00560.
- Uroporphyrinogen I <=> Coproporphyrinogen I. Uroporphyrinogen I <=> Coproporphyrinogen I + 4 CO2 (R04972, EC 4.1.1.37). Catalysed by uroporphyrinogen decarboxylase: hemE.
- Protoporphyrin <=> Magnesium protoporphyrin. ATP + Protoporphyrin + Magnesium cation + H2O <=> ADP + Orthophosphate + Magnesium protoporphyrin + 2 H+ (R03877, EC 6.6.1.1). Catalysed by magnesium chelatase subunit I: BRPE64_BCDS09130.
- Heme <=> Heme O. Heme + H2O + trans,trans-Farnesyl diphosphate <=> Heme O + Diphosphate (R07411, EC 2.5.1.141). Catalysed by heme o synthase: BRPE64_ACDS02160.
- Heme O <=> Heme A. Heme O + H2O + 2 Acceptor <=> Heme A + 2 Reduced acceptor (R07412, EC 1.17.99.9). Catalysed by heme a synthase: BRPE64_ACDS02150.
- Heme <=> Biliverdin-IX-delta. Heme + 3 Reduced acceptor + 3 Oxygen <=> Biliverdin-IX-delta + CO + Fe2+ + 3 Acceptor + 3 H2O (R11816, EC 1.14.99.58). Catalysed by heme oxygenase (biliverdin-IX-beta and delta-forming): BRPE64_ACDS28680.
- 3-Phospho-D-glycerate <=> 3-Phospho-D-glyceroyl phosphate. ATP + 3-Phospho-D-glycerate <=> ADP + 3-Phospho-D-glyceroyl phosphate (R01512, EC 2.7.2.3). Catalysed by phosphoglycerate kinase: pgk (BRPE64_ACDS04910).
- 3-Phospho-D-glycerate <=> 3-Phosphonooxypyruvate. 3-Phospho-D-glycerate + NAD+ <=> 3-Phosphonooxypyruvate + NADH + H+ (R01513, EC 1.1.1.95). Catalysed by D-3-phosphoglycerate dehydrogenase / 2-oxoglutarate reductase: BRPE64_ACDS00170, BRPE64_DCDS00440, serA (BRPE64_ECDS02600).
- L-Serine <=> Pyruvate. L-Serine <=> Pyruvate + Ammonia (R00220, EC 4.3.1.17, 4.3.1.19). Catalysed by L-serine dehydratase: BRPE64_ACDS27310, sdaB (BRPE64_BCDS13970); threonine dehydratase: ilvA (BRPE64_ACDS02890), tdcB (BRPE64_ACDS13410), BRPE64_BCDS09570.
- L-Serine <=> O-Phospho-L-serine. O-Phospho-L-serine + H2O <=> L-Serine + Orthophosphate (R00582, EC 3.1.3.3). Catalysed by phosphoserine phosphatase: serB (BRPE64_ACDS15580).
- O-Phospho-L-serine <=> 3-Phosphonooxypyruvate. O-Phospho-L-serine + 2-Oxoglutarate <=> 3-Phosphonooxypyruvate + L-Glutamate (R04173, EC 2.6.1.52). Catalysed by phosphoserine aminotransferase: serC (BRPE64_ACDS20710).
- L-Cystathionine <=> L-Homocysteine. L-Cystathionine + H2O <=> L-Homocysteine + Ammonia + Pyruvate (R01286, EC 4.4.1.13). Catalysed by cysteine-S-conjugate beta-lyase: metC (BRPE64_ACDS15590).
- L-Homocysteine <=> L-Methionine. 5-Methyltetrahydrofolate + L-Homocysteine <=> Tetrahydrofolate + L-Methionine (R00946, EC 2.1.1.13). Catalysed by 5-methyltetrahydrofolate--homocysteine methyltransferase: BRPE64_ACDS01440, BRPE64_ACDS01450.
- 2-(2'-Methylthio)ethylmalic acid <=> 3-(2'-Methylthio)ethylmalic acid (R08620, EC 4.2.1.170). Catalysed by 3-isopropylmalate/(R)-2-methylmalate dehydratase large subunit: BRPE64_BCDS12890, BRPE64_CCDS02890, BRPE64_DCDS07540.
- 2-Oxo-5-methylthiopentanoic acid <=> Homomethionine. 2-Oxo-5-methylthiopentanoic acid + L-Amino acid <=> Homomethionine + 2-Oxo acid (R08622, EC 2.6.1.-). Catalysed by branched-chain amino acid aminotransferase: ilvE.
- L-Homocysteine <=> L-Methionine. 5-Methyltetrahydropteroyltri-L-glutamate + L-Homocysteine <=> Tetrahydropteroyltri-L-glutamate + L-Methionine (R04405, EC 2.1.1.14). Catalysed by 5-methyltetrahydropteroyltriglutamate--homocysteine methyltransferase: metE (BRPE64_DCDS08540).
- D-Glycerate <=> 2-Phospho-D-glycerate. D-Glycerate + ATP <=> 2-Phospho-D-glycerate + ADP (R08572, EC 2.7.1.165). Catalysed by glycerate 2-kinase: BRPE64_ACDS13580.
- 2-Phospho-D-glycerate <=> Phosphoenolpyruvate. 2-Phospho-D-glycerate <=> Phosphoenolpyruvate + H2O (R00658, EC 4.2.1.11). Catalysed by enolase 1/2/3: eno (BRPE64_ACDS18170).
- 2-Phospho-D-glycerate <=> 3-Phospho-D-glycerate (R01518, EC 5.4.2.11). Catalysed by 2,3-bisphosphoglycerate-dependent phosphoglycerate mutase: gpmA (BRPE64_ACDS01960).
- Ammonia <=> L-Glutamine. L-Glutamine + H2O <=> L-Glutamate + Ammonia (R00256, EC 6.3.5.5). Catalysed by carbamoyl-phosphate synthase large subunit: carB; carbamoyl-phosphate synthase small subunit: carA.
- L-Proline <=> (S)-1-Pyrroline-5-carboxylate. L-Proline + NAD+ <=> (S)-1-Pyrroline-5-carboxylate + NADH + H+ (R01248, EC 1.5.1.2). Catalysed by pyrroline-5-carboxylate reductase: proC (BRPE64_ACDS03820).
- L-Proline <=> (S)-1-Pyrroline-5-carboxylate. L-Proline + NADP+ <=> (S)-1-Pyrroline-5-carboxylate + NADPH + H+ (R01251, EC 1.5.1.2). Catalysed by pyrroline-5-carboxylate reductase: proC.
- L-Proline <=> (S)-1-Pyrroline-5-carboxylate. L-Proline + Quinone <=> (S)-1-Pyrroline-5-carboxylate + Hydroquinone (R01253, EC 1.5.5.2). Catalysed by RHH-type transcriptional regulator, proline utilization regulon repressor / proline dehydrogenase / delta 1-pyrroline-5-carboxylate dehydrogenase: putA (BRPE64_ACDS27510).
- ATP + Glycerol <=> ADP + sn-Glycerol 3-phosphate (R00847, EC 2.7.1.30). Catalysed by glycerol kinase: BRPE64_ACDS04310, BRPE64_CCDS00370.
- Links 1-Acylglycerol and Glycerol. 1-Acylglycerol + H2O <=> Glycerol + Fatty acid (R01351, EC 3.1.1.23). Catalysed by acylglycerol lipase: BRPE64_ACDS20540.
- Links D-Glyceraldehyde and D-Glycerate. D-Glyceraldehyde + NAD+ + H2O <=> D-Glycerate + NADH + H+ (R01752, EC 1.2.1.3). Catalysed by aldehyde dehydrogenase (NAD+): BRPE64_ACDS21080, BRPE64_BCDS02370, BRPE64_BCDS07470, BRPE64_CCDS00220, BRPE64_CCDS06450, BRPE64_CCDS07480, BRPE64_DCDS05660, BRPE64_DCDS06590.
- Links Triacylglycerol and 1,2-Diacyl-sn-glycerol. Triacylglycerol + H2O <=> 1,2-Diacyl-sn-glycerol + Fatty acid (R02250, EC 3.1.1.3). Catalysed by triacylglycerol lipase: BRPE64_BCDS13720.
- Phosphatidate <=> CDP-diacylglycerol. CDP-diacylglycerol + H2O <=> CMP + Phosphatidate (R01797, EC 3.6.1.26). Catalysed by CDP-diacylglycerol pyrophosphatase: cdh (BRPE64_BCDS04180).
- CDP-diacylglycerol <=> Phosphatidylserine. CDP-diacylglycerol + L-Serine <=> CMP + Phosphatidylserine (R01800, EC 2.7.8.8). Catalysed by CDP-diacylglycerol---serine O-phosphatidyltransferase: BRPE64_ACDS18330, BRPE64_DCDS01330.
- Phosphatidylserine <=> Phosphatidylethanolamine. Phosphatidylserine <=> Phosphatidylethanolamine + CO2 (R02055, EC 4.1.1.65). Catalysed by phosphatidylserine decarboxylase: BRPE64_ACDS18340.
- Phosphatidylethanolamine <=> Phosphatidate. Phosphatidylethanolamine + H2O <=> Ethanolamine + Phosphatidate (R02051, EC 3.1.4.4). Catalysed by phospholipase D1/2: BRPE64_BCDS11410.
- Phosphatidate <=> CDP-diacylglycerol. CTP + Phosphatidate <=> Diphosphate + CDP-diacylglycerol (R01799, EC 2.7.7.41). Catalysed by phosphatidate cytidylyltransferase: BRPE64_ACDS11940.
- Phosphatidylcholine <=> Phosphatidate. Phosphatidylcholine + H2O <=> Phosphatidate + Choline (R01310, EC 3.1.4.4). Catalysed by phospholipase D1/2: BRPE64_BCDS11410.
- Phosphatidate <=> 1-Acyl-sn-glycerol 3-phosphate. Phosphatidate + CoA <=> 1-Acyl-sn-glycerol 3-phosphate + Acyl-CoA (R02241, EC 2.3.1.51). Catalysed by 1-acyl-sn-glycerol-3-phosphate acyltransferase: BRPE64_ACDS04150, BRPE64_ACDS22040, BRPE64_BCDS03710.
- Phosphatidylcholine <=> 1,2-Diacyl-sn-glycerol. Phosphatidylcholine + H2O <=> 1,2-Diacyl-sn-glycerol + Choline phosphate (R01312, EC 3.1.4.3). Catalysed by phospholipase C: BRPE64_DCDS04340.
- 1,2-Diacyl-sn-glycerol <=> Phosphatidate. ATP + 1,2-Diacyl-sn-glycerol <=> ADP + Phosphatidate (R02240, EC 2.7.1.107). Catalysed by diacylglycerol kinase (ATP): BRPE64_ACDS14570, BRPE64_ACDS18440.

The pathway described above: Biosynthesis of secondary metabolites - Caballeronia insecticola
KEGG pathway buo01110
